BIFIDOSHUNT2 in an organism or community that the file does not name
Subsystem of GCA_002222615.2 (dienerlab/2026_strain_course), a genome-scale metabolic model of an organism or community that the file does not name. It holds 73 reactions and 17 genes.

reaction | equation | compartment | EC | gene rule | PMID
ATP:D-glucose 6-phosphotransferase | ATP + D-Glucose => H+ + ADP + D-glucose-6-phosphate | cytosol | 2.7.1.1, 2.7.1.2 | CP022412_2_220 | -
D-glucose-6-phosphate aldose-ketose-isomerase | D-glucose-6-phosphate <=> D-fructose-6-phosphate | cytosol | 5.3.1.9 | CP022412_2_1379 or CP022412_2_3619 or CP022412_2_736 | -
D-Fructose 6-phosphate:D-glyceraldehyde-3-phosphate glycolaldehyde transferase | D-fructose-6-phosphate + Glyceraldehyde3-phosphate <=> D-Xylulose5-phosphate + D-Erythrose4-phosphate | cytosol | 2.2.1.1 | CP022412_2_2023 | -
D-Ribulose-5-phosphate 3-epimerase | D-Ribulose5-phosphate <=> D-Xylulose5-phosphate | cytosol | 5.1.3.1 | CP022412_2_1265 | -
Sedoheptulose-7-phosphate:D-glyceraldehyde-3-phosphate glycolaldehyde transferase | Glyceraldehyde3-phosphate + Sedoheptulose7-phosphate <=> ribose-5-phosphate + D-Xylulose5-phosphate | cytosol | 2.2.1.1 | CP022412_2_2023 | -
D-ribose-5-phosphate aldose-ketose-isomerase | ribose-5-phosphate <=> D-Ribulose5-phosphate | cytosol | 5.3.1.6 | - | -
D-ribose-5-phosphate aldose-ketose-isomerase | alpha-D-Ribose 5-phosphate <=> D-Ribulose5-phosphate | cytosol | 5.3.1.6 | - | -
sedoheptulose-7-phosphate:D-glyceraldehyde-3-phosphate glycolaldehydetransferase | ribose-5-phosphate + Aminofructose 6-phosphate <=> Sedoheptulose7-phosphate + Iminoerythrose 4-phosphate | cytosol | 2.2.1.1 | CP022412_2_2023 | -
sedoheptulose-7-phosphate:D-glyceraldehyde-3-phosphate glyceronetransferase | Glyceraldehyde3-phosphate + Sedoheptulose7-phosphate <=> D-fructose-6-phosphate + D-Erythrose4-phosphate | cytosol | 2.2.1.2 | CP022412_2_3221 | -
beta-D-Glucose 6-phosphate ketol-isomerase | beta-D-Glucose 6-phosphate <=> D-fructose-6-phosphate | cytosol | 5.3.1.9 | CP022412_2_1379 or CP022412_2_3619 or CP022412_2_736 | -
beta-D-Fructose 6-phosphate:D-glyceraldehyde-3-phosphate glycolaldehyde transferase | Glyceraldehyde3-phosphate + 6-O-phosphonato-beta-D-fructofuranose <=> D-Xylulose5-phosphate + D-Erythrose4-phosphate | cytosol | 2.2.1.1 | CP022412_2_2023 | -
D-xylulose-5-phosphate:thiamin diphosphate glycolaldehydetransferase | TPP + D-Xylulose5-phosphate <=> Glyceraldehyde3-phosphate + 2-(1,2-Dihydroxyethyl)-TPP | cytosol | 2.2.1.1 | CP022412_2_2023 | -
D-Glyceraldehyde-3-phosphate:NAD+ oxidoreductase(phosphorylating) | Phosphate + NAD + Glyceraldehyde3-phosphate <=> H+ + NADH + 1,3-Bisphospho-D-glycerate | cytosol | 1.2.1.12 | CP022412_2_1499 | -
ATP:3-phospho-D-glycerate 1-phosphotransferase | ATP + 3-Phosphoglycerate <=> ADP + 1,3-Bisphospho-D-glycerate | cytosol | 2.7.2.3 | CP022412_2_3263 | -
3-phospho-D-glycerate 1,2-phosphomutase | H+ + 1,3-Bisphospho-D-glycerate => DPG | cytosol | 5.4.2.11 | CP022412_2_3223 | -
2,3-bisphospho-D-glycerate 2-phosphohydrolase | H2O + DPG => 2 H+ + Phosphate + 3-Phosphoglycerate | cytosol | 5.4.2.11 | CP022412_2_3223 | -
2-Phospho-D-glycerate 2,3-phosphomutase | 2-Phospho-D-glycerate <=> 3-Phosphoglycerate | cytosol | 5.4.2.12 | CP022412_2_1278 or CP022412_2_3223 or CP022412_2_926 | -
Sedoheptulose-7-phosphate:D-glyceraldehyde-3-phosphate glycolaldehyde transferase | Glyceraldehyde3-phosphate + Sedoheptulose7-phosphate <=> D-Xylulose5-phosphate + alpha-D-Ribose 5-phosphate | cytosol | 2.2.1.1 | CP022412_2_2023 | -
sedoheptulose-7-phosphate:D-glyceraldehyde-3-phosphate glycolaldehydetransferase | Aminofructose 6-phosphate + alpha-D-Ribose 5-phosphate <=> Sedoheptulose7-phosphate + Iminoerythrose 4-phosphate | cytosol | 2.2.1.1 | CP022412_2_2023 | -
D-Sedoheptulose-7-phosphate:thiamin diphosphate glycolaldehydetransferase | TPP + Sedoheptulose7-phosphate <=> ribose-5-phosphate + 2-(1,2-Dihydroxyethyl)-TPP | cytosol | 2.2.1.1 | CP022412_2_2023 | -
D-Sedoheptulose-7-phosphate:thiamin diphosphate glycolaldehydetransferase | TPP + Sedoheptulose7-phosphate <=> 2-(1,2-Dihydroxyethyl)-TPP + alpha-D-Ribose 5-phosphate | cytosol | 2.2.1.1 | CP022412_2_2023 | -
alpha-D-Glucose 6-phosphate ketol-isomerase | D-glucose-6-phosphate <=> beta-D-Glucose 6-phosphate | cytosol | 5.3.1.9 | CP022412_2_1379 or CP022412_2_3619 or CP022412_2_736 | -
ATP:acetate phosphotransferase | ATP + Acetate <=> ADP + Acetylphosphate | cytosol | 2.7.2.1 | CP022412_2_1054 or CP022412_2_2479 | -
2-phospho-D-glycerate hydro-lyase (phosphoenolpyruvate-forming) | 2-Phospho-D-glycerate <=> H2O + Phosphoenolpyruvate | cytosol | 4.2.1.11 | CP022412_2_1761 | -
ATP:pyruvate 2-O-phosphotransferase | H+ + ADP + Phosphoenolpyruvate => Pyruvate + ATP | cytosol | 2.7.1.40 | CP022412_2_503 | -
(S)-Lactate:NAD+ oxidoreductase | NAD + L-Lactate <=> Pyruvate + H+ + NADH | cytosol | 1.1.1.27 | CP022412_2_1667 | -
GTP:pyruvate 2-O-phosphotransferase | H+ + Phosphoenolpyruvate + GDP => Pyruvate + GTP | cytosol | 2.7.1.40 | CP022412_2_503 | -
CTP:pyruvate 2-O-phosphotransferase | H+ + Phosphoenolpyruvate + CDP => Pyruvate + CTP | cytosol | 2.7.1.40 | CP022412_2_503 | -
UTP:pyruvate 2-O-phosphotransferase | H+ + UDP + Phosphoenolpyruvate => Pyruvate + UTP | cytosol | 2.7.1.40 | CP022412_2_503 | -
ITP:pyruvate 2-O-phosphotransferase | H+ + Phosphoenolpyruvate + IDP => Pyruvate + ITP | cytosol | 2.7.1.40 | CP022412_2_503 | -
ITP:D-glucose 6-phosphotransferase | D-Glucose + ITP => H+ + D-glucose-6-phosphate + IDP | cytosol | 2.7.1.1, 2.7.1.2 | CP022412_2_220 | -
ITP:D-fructose 6-phosphotransferase | D-Fructose + ITP => H+ + IDP + D-fructose-6-phosphate | cytosol | 2.7.1.1, 2.7.1.2 | CP022412_2_220 | -
ITP:D-mannose 6-phosphotransferase | ITP + D-Mannose => H+ + IDP + D-mannose-6-phosphate | cytosol | 2.7.1.1, 2.7.1.2 | CP022412_2_220 | -
ITP:D-glucosamine 6-phosphotransferase | ITP + GLUM => H+ + IDP + D-Glucosamine phosphate | cytosol | 2.7.1.1, 2.7.1.2 | CP022412_2_220 | -
ITP:D-hexose 6-phosphotransferase | ITP + D-Hexose => IDP + D-Hexose 6-phosphate | cytosol | 2.7.1.1, 2.7.1.2 | CP022412_2_220 | -
ITP:D-hexose 6-phosphotransferase | ITP + Sorbitol => H+ + IDP + Sorbitol 6-phosphate | cytosol | 2.7.1.1, 2.7.1.2 | CP022412_2_220 | -
ITP:D-glucose 6-phosphotransferase | ITP + ALPHA-D-GLUCOSE => H+ + IDP + 6-O-phosphonato-alpha-D-glucopyranose | cytosol | 2.7.1.1, 2.7.1.2 | CP022412_2_220 | -
alpha-D-Glucose 6-phosphate ketol-isomerase | 6-O-phosphonato-alpha-D-glucopyranose <=> 6-O-phosphonato-beta-D-fructofuranose | cytosol | 5.3.1.9 | CP022412_2_1379 or CP022412_2_3619 or CP022412_2_736 | -
ITP:D-glucose 6-phosphotransferase | beta-D-Glucose + ITP => H+ + IDP + beta-D-Glucose 6-phosphate | cytosol | 2.7.1.1, 2.7.1.2 | CP022412_2_220 | -
ITP:D-fructose 6-phosphotransferase | D-Fructose + ITP => H+ + IDP + 6-O-phosphonato-beta-D-fructofuranose | cytosol | 2.7.1.1, 2.7.1.2 | CP022412_2_220 | -
ITP:D-mannose 6-phosphotransferase | ITP + ALPHA-D-MANNOSE => H+ + IDP + D-mannose-6-phosphate | cytosol | 2.7.1.1, 2.7.1.2 | CP022412_2_220 | -
ITP:D-mannose 6-phosphotransferase | ITP + beta-D-Mannose => H+ + IDP + D-mannose-6-phosphate | cytosol | 2.7.1.1, 2.7.1.2 | CP022412_2_220 | -
ITP:D-glucosamine 6-phosphotransferase | ITP + beta-D-Glucosamine => H+ + IDP + D-Glucosamine phosphate | cytosol | 2.7.1.1, 2.7.1.2 | CP022412_2_220 | -
dATP:pyruvate 2-O-phosphotransferase | H+ + Phosphoenolpyruvate + dADP => Pyruvate + dATP | cytosol | 2.7.1.40 | CP022412_2_503 | -
dATP:D-glucose 6-phosphotransferase | D-Glucose + dATP => H+ + D-glucose-6-phosphate + dADP | cytosol | 2.7.1.1, 2.7.1.2 | CP022412_2_220 | -
dATP:D-fructose 6-phosphotransferase | D-Fructose + dATP => H+ + D-fructose-6-phosphate + dADP | cytosol | 2.7.1.1, 2.7.1.2 | CP022412_2_220 | -
dATP:D-mannose 6-phosphotransferase | dATP + D-Mannose => H+ + dADP + D-mannose-6-phosphate | cytosol | 2.7.1.1, 2.7.1.2 | CP022412_2_220 | -
dATP:D-glucosamine 6-phosphotransferase | dATP + GLUM => H+ + D-Glucosamine phosphate + dADP | cytosol | 2.7.1.1, 2.7.1.2 | CP022412_2_220 | -
dATP:D-hexose 6-phosphotransferase | dATP + D-Hexose => dADP + D-Hexose 6-phosphate | cytosol | 2.7.1.1, 2.7.1.2 | CP022412_2_220 | -
dATP:D-hexose 6-phosphotransferase | dATP + Sorbitol => H+ + dADP + Sorbitol 6-phosphate | cytosol | 2.7.1.1, 2.7.1.2 | CP022412_2_220 | -
dATP:D-glucose 6-phosphotransferase | dATP + ALPHA-D-GLUCOSE => H+ + dADP + 6-O-phosphonato-alpha-D-glucopyranose | cytosol | 2.7.1.1, 2.7.1.2 | CP022412_2_220 | -
dATP:D-glucose 6-phosphotransferase | beta-D-Glucose + dATP => H+ + dADP + beta-D-Glucose 6-phosphate | cytosol | 2.7.1.1, 2.7.1.2 | CP022412_2_220 | -
dATP:D-fructose 6-phosphotransferase | D-Fructose + dATP => H+ + dADP + 6-O-phosphonato-beta-D-fructofuranose | cytosol | 2.7.1.1, 2.7.1.2 | CP022412_2_220 | -
dATP:D-mannose 6-phosphotransferase | dATP + ALPHA-D-MANNOSE => H+ + dADP + D-mannose-6-phosphate | cytosol | 2.7.1.1, 2.7.1.2 | CP022412_2_220 | -
dATP:D-mannose 6-phosphotransferase | dATP + beta-D-Mannose => H+ + dADP + D-mannose-6-phosphate | cytosol | 2.7.1.1, 2.7.1.2 | CP022412_2_220 | -
dATP:D-glucosamine 6-phosphotransferase | dATP + beta-D-Glucosamine => H+ + D-Glucosamine phosphate + dADP | cytosol | 2.7.1.1, 2.7.1.2 | CP022412_2_220 | -
dGTP:pyruvate 2-O-phosphotransferase | H+ + Phosphoenolpyruvate + dGDP => Pyruvate + dGTP | cytosol | 2.7.1.40 | CP022412_2_503 | -
NTP:pyruvate O2-phosphotransferase | H+ + Phosphoenolpyruvate + NDP => Pyruvate + NTP | cytosol | 2.7.1.40 | CP022412_2_503 | -
ATP:D-fructose 6-phosphotransferase | ATP + D-Fructose => H+ + ADP + D-fructose-6-phosphate | cytosol | 2.7.1.1, 2.7.1.2 | CP022412_2_220 | -
ATP:D-mannose 6-phosphotransferase | ATP + D-Mannose => H+ + ADP + D-mannose-6-phosphate | cytosol | 2.7.1.1, 2.7.1.2 | CP022412_2_220 | -
ATP:beta-D-glucose 6-phosphotransferase | beta-D-Glucose + ATP => H+ + ADP + beta-D-Glucose 6-phosphate | cytosol | 2.7.1.1, 2.7.1.2 | CP022412_2_220 | -
ATP:D-glucosamine 6-phosphotransferase | ATP + GLUM => H+ + ADP + D-Glucosamine phosphate | cytosol | 2.7.1.1, 2.7.1.2 | CP022412_2_220 | -
ATP:D-hexose 6-phosphotransferase | ATP + D-Hexose => ADP + D-Hexose 6-phosphate | cytosol | 2.7.1.1, 2.7.1.2 | CP022412_2_220 | -
ATP:D-hexose 6-phosphotransferase | ATP + Sorbitol => H+ + ADP + Sorbitol 6-phosphate | cytosol | 2.7.1.1, 2.7.1.2 | CP022412_2_220 | -
3-Mercaptolactate:NAD+ oxidoreductase | NAD + 3-Mercaptolactate <=> H+ + NADH + Mercaptopyruvate | cytosol | 1.1.1.27 | CP022412_2_1667 | -
3-Phospho-D-erythronate hydro-lyase | 3-Phospho-D-erythronate <=> H2O + Phosphoenol-4-deoxy-3-tetrulosonate | cytosol | 4.2.1.11 | CP022412_2_1761 | -
ATP:D-fructose 6-phosphotransferase | ATP + D-Fructose => H+ + ADP + 6-O-phosphonato-beta-D-fructofuranose | cytosol | 2.7.1.1, 2.7.1.2 | CP022412_2_220 | -
ATP:D-mannose 6-phosphotransferase | ATP + ALPHA-D-MANNOSE => H+ + ADP + D-mannose-6-phosphate | cytosol | 2.7.1.1, 2.7.1.2 | CP022412_2_220 | -
ATP:D-mannose 6-phosphotransferase | ATP + beta-D-Mannose => H+ + ADP + D-mannose-6-phosphate | cytosol | 2.7.1.1, 2.7.1.2 | CP022412_2_220 | -
ATP:alpha-D-glucose 6-phosphotransferase | ATP + ALPHA-D-GLUCOSE => H+ + ADP + 6-O-phosphonato-alpha-D-glucopyranose | cytosol | 2.7.1.1, 2.7.1.2 | CP022412_2_220 | -
ATP:D-glucosamine 6-phosphotransferase | ATP + beta-D-Glucosamine => H+ + ADP + D-Glucosamine phosphate | cytosol | 2.7.1.1, 2.7.1.2 | CP022412_2_220 | -
ATP:D-fructose 6-phosphotransferase | ATP + FRUCTOSE => H+ + ADP + 6-O-phosphonato-beta-D-fructofuranose | cytosol | 2.7.1.1, 2.7.1.2 | CP022412_2_220 | -
Ribulose Phosphate 3 Epimerase | L-ribulose-5-phosphate <=> L-Xylulose 5-phosphate | cytosol | 5.1.3.1 | CP022412_2_1265 | -